glycerolipid metabolism in an organism or community that the file does not name
Subsystem of Model Exported from COBRA Toolbox (emilpaulitz/PCM), a genome-scale metabolic model of an organism or community that the file does not name. It holds 5 reactions and 2 genes.

reaction | equation | compartment | EC | gene rule | PMID
R01036: glycerol:NAD+ oxidoreductase | NAD+ + Glycerol -> NADH + H+, proton + D-Glyceraldehyde | chloroplast | 1.1.1.21, 1.1.1.72 | - | -
SQD1: UDP-sulfoquinovose synthase | UDP-Glucose + H+, proton + Sulfite -> H2O, water + UDP-6-sulfoquinovose | chloroplast | 3.13.1.1 | ATKyr_1_4G40350 | -
R01752: D-glyceraldehyde:NAD+ oxidoreductase | H2O, water + NAD+ + D-Glyceraldehyde -> NADH + 2 H+, proton + Glycerate | chloroplast | 1.2.1.3 | At4g34240 | -
R00847: ATP:glycerol 3-phosphotransferase | Adenosine 5-triphosphate + Glycerol <-> Adenosine 5-diphosphate + H+, proton + sn-Glycerol 3-phosphate | chloroplast | 2.7.1.30 | - | -
R01041: glycerol:NADP+ oxidoreductase | NADP+ + Glycerol -> NADPH + H+, proton + D-Glyceraldehyde | chloroplast | 1.1.1.2, 1.1.1.21, 1.1.1.372, 1.1.1.72 | - | -

Genes: ATKyr_1_4G40350, At4g34240